Path2Models BMID000000140278: Folate biosynthesis
Organism: Anaplasma centrale (strain Israel)
11 reactions and 5 genes.
The model assigns no subsystems; reactions are grouped by the KEGG pathway of their KEGG reaction, so a group may be only a fragment of its pathway. Arrows are two-way because the pipeline did not curate directions.

- H(+) + dihydrofolate(2-) + ADP + phosphate <-> ATP + L-glutamate + 7,8-dihydropteroate in the intracellular. 7,8-dihydropteroate:L-glutamate ligase (ADP-forming) (EC 6.3.2.12, 6.3.2.17), encoded by ACIS_00621. KEGG R02237.
- 2-Amino-4-hydroxy-6-hydroxymethyl-7,8-dihydropteridine diphosphate + 4-aminobenzoate <-> diphosphate(3-) + 7,8-dihydropteroate in the intracellular. 2-amino-4-hydroxy-6-hydroxymethyl-7,8-dihydropteridine-diphosphate:4-aminobenzoate 2-amino-4-hydroxydihydropteridine-6-methenyltransferase (EC 2.5.1.15), encoded by ACIS_00406. KEGG R03067.
- H2O + 7,8-dihydropteroate <-> 4-aminobenzoate + 2-amino-6-(hydroxymethyl)-7,8-dihydropteridin-4-ol in the intracellular. 2-amino-4-hydroxy-6-hydroxymethyl-7,8-dihydropteridine:4-aminobenzoate 2-amino-4-hydroxydihydropteridine-6-methenyltransferase (EC 2.5.1.15), encoded by ACIS_00406. KEGG R03066.
- H(+) + 2-Amino-4-hydroxy-6-hydroxymethyl-7,8-dihydropteridine diphosphate + AMP <-> ATP + 2-amino-6-(hydroxymethyl)-7,8-dihydropteridin-4-ol in the intracellular. ATP:2-amino-4-hydroxy-6-hydroxymethyl-7,8-dihydropteridine 6'-pyrophosphotransferase (EC 2.7.6.3), encoded by ACIS_00365. KEGG R03503.
- 7,8-dihydroneopterin <-> glycolaldehyde + 2-amino-6-(hydroxymethyl)-7,8-dihydropteridin-4-ol in the intracellular. 2-amino-4-hydroxy-6-(D-erythro-1,2,3-trihydroxypropyl)-7,8-dihydropteridine glycolaldehyde-lyase (EC 4.1.2.25), encoded by ACIS_00746. KEGG R03504.
- Tetrahydrofolyl-[Glu](n) + ATP + L-glutamate <-> Tetrahydrofolyl-[Glu](n) + ADP + phosphate in the intracellular. Tetrahydrofolyl-[Glu](n):L-glutamate gamma-ligase (ADP-forming) (EC 6.3.2.17), encoded by ACIS_00621. KEGG R04241.
- ATP + (6S)-5,6,7,8-tetrahydrofolate + L-glutamate <-> a tetrahydrofolate-glutamate + ADP + phosphate in the intracellular. Tetrahydrofolate:L-glutamate gamma-ligase (ADP-forming) (EC 6.3.2.17), encoded by ACIS_00621. KEGG R00942.
- H(+) + H2O + 7,8-dihydroneopterin 3'-triphosphate(4-) <-> 2,5-Diamino-6-(5'-triphosphoryl-3',4'-trihydroxy-2'-oxopentyl)- amino-4-oxopyrimidine in the intracellular. 2-Amino-4-hydroxy-6-(erythro-1,2,3-trihydroxypropyl) dihydropteridine triphosphate hydrolase (EC 3.5.4.16), encoded by ACIS_00695. KEGG R04639.
- H(+) + triaminopyrimidine triphosphate <-> 2,5-Diamino-6-(5'-triphosphoryl-3',4'-trihydroxy-2'-oxopentyl)- amino-4-oxopyrimidine in the intracellular. 2,5-Diaminopyrimidine nucleoside triphosphate mutase (EC 3.5.4.16), encoded by ACIS_00695. KEGG R05048.
- H(+) + H2O + GTP <-> Formamidopyrimidine nucleoside triphosphate in the intracellular. GTP 8,9-hydrolase (EC 3.5.4.16), encoded by ACIS_00695. KEGG R00428.
- H2O + Formamidopyrimidine nucleoside triphosphate <-> 2 H(+) + formate + triaminopyrimidine triphosphate in the intracellular. formamidopyrimidine nucleoside triphosphate amidohydrolase (EC 3.5.4.16), encoded by ACIS_00695. KEGG R05046.

Genes: ACIS_00621, ACIS_00406, ACIS_00365, ACIS_00746, ACIS_00695